L-phenylalanine biosynthesis III (cytosolic, plants) in Roseicyclus elongatus
Subsystem of Roseibacterium-elongatum (paromita98/RECONSTRUCTION-OF-GENOME-SCALE-METABOLIC-MODEL), a genome-scale metabolic model of Roseicyclus elongatus. It holds 6 reactions and 2 genes.

1. L-arogenate hydro-lyase (decarboxylating; L-phenylalanine-forming) (rxn00490_c0), EC 4.2.1.51
   H+ + Pretyrosine → H2O + CO2 + L-Phenylalanine  (cytosol)
   Genes: NZ_CP004372_1_630009_630830
   KEGG R00691; MetaNetX MNXR95958

2. L-Phenylalanine:2-oxoglutarate aminotransferase (rxn00493_c0), EC 2.6.1.1, 2.6.1.57, 2.6.1.27
   2-Oxoglutarate + L-Phenylalanine ⇌ L-Glutamate + Phenylpyruvate  (cytosol)
   Genes: NZ_CP004372_1_1245888_1247066
   MetaNetX MNXR102631

3. L-Tyrosine:2-oxoglutarate aminotransferase (rxn00527_c0), EC 2.6.1.1
   2-Oxoglutarate + L-Tyrosine ⇌ L-Glutamate + p-hydroxyphenylpyruvate  (cytosol)
   Genes: NZ_CP004372_1_1245888_1247066
   KEGG R00734; MetaNetX MNXR105000

4. 2-keto-4-methylthiobutyrate transamination (rxn05108_c0), EC 2.6.1.57
   L-Glutamate + 4-methylthio 2-oxobutyrate ⇌ 2-Oxoglutarate + L-Methionine  (cytosol)
   Genes: NZ_CP004372_1_1245888_1247066
   KEGG R07396; MetaNetX MNXR95923

5. L-arogenate:2-oxoglutarate aminotransferase (rxn01270_c0), EC 2.6.1.57
   Oxaloacetate + Pretyrosine ⇌ L-Aspartate + Prephenate  (cytosol)
   Genes: NZ_CP004372_1_1245888_1247066
   KEGG R01731; MetaNetX MNXR107146

6. prephenate hydro-lyase (decarboxylating; phenylpyruvate-forming) (rxn01000_c0), EC 4.2.1.51
   H+ + Prephenate → H2O + CO2 + Phenylpyruvate  (cytosol)
   Genes: NZ_CP004372_1_630009_630830
   MetaNetX MNXR103123

Genes: NZ_CP004372_1_630009_630830, NZ_CP004372_1_1245888_1247066